Carbon metabolism - Alteromonas sp. RW2A1
KEGG pathway altr01200
Organism: Alteromonas sp. RW2A1 (Prokaryotes > Bacteria > other Gammaproteobacteria > Alteromonas)
Projected from a reference pathway through KEGG orthologs, so not all of it need apply to this organism.
Class: Pathway map

Carbon metabolism is the most basic aspect of life. This map presents an overall view of central carbon metabolism, where the number of carbons is shown for each compound denoted by a circle, excluding a cofactor (CoA, CoM, THF, or THMPT) that is replaced by an asterisk. The map contains carbon utilization pathways of glycolysis (map00010), pentose phosphate pathway (map00030), and citrate cycle (map00020), and six known carbon fixation pathways (map00710 and map00720) as well as some pathways of methane metabolism (map00680). The six carbon fixation pathways are: (1) reductive pentose phosphate cycle (Calvin cycle) in plants and cyanobacteria that perform oxygenic photosynthesis, (2) reductive citrate cycle in photosynthetic green sulfur bacteria and some chemolithoautotrophs, (3) 3-hydroxypropionate bi-cycle in photosynthetic green nonsulfur bacteria, two variants of 4-hydroxybutyrate pathways in Crenarchaeota called (4) hydroxypropionate-hydroxybutyrate cycle and (5) dicarboxylate-hydroxybutyrate cycle, and (6) reductive acetyl-CoA pathway in methanogenic bacteria.

Pentose phosphate pathway (Pentose phosphate cycle) (module M00004, complete in this genome)
(1) beta-D-Glucose 6-phosphate => D-Glucono-1,5-lactone 6-phosphate. beta-D-Glucose 6-phosphate + NADP+ <=> D-Glucono-1,5-lactone 6-phosphate + NADPH + H+ (R02736, EC 1.1.1.363, 1.1.1.49). Catalysed by glucose-6-phosphate 1-dehydrogenase: BM528_11140. Alternatively: beta-D-Glucose 6-phosphate + NAD+ <=> D-Glucono-1,5-lactone 6-phosphate + NADH + H+ (R10907, EC 1.1.1.363). Catalysed by glucose-6-phosphate 1-dehydrogenase: BM528_11140.
(2) D-Glucono-1,5-lactone 6-phosphate => 6-Phospho-D-gluconate. D-Glucono-1,5-lactone 6-phosphate + H2O <=> 6-Phospho-D-gluconate (R02035, EC 3.1.1.31). Catalysed by 6-phosphogluconolactonase: BM528_11135.
(3) 6-Phospho-D-gluconate => D-Ribulose 5-phosphate. 6-Phospho-D-gluconate + NADP+ <=> D-Ribulose 5-phosphate + CO2 + NADPH + H+ (R01528, EC 1.1.1.44). Catalysed by 6-phosphogluconate dehydrogenase: BM528_11090. Alternatively: 6-Phospho-D-gluconate + NAD+ <=> D-Ribulose 5-phosphate + CO2 + NADH + H+ (R10221, EC 1.1.1.343). Catalysed by 6-phosphogluconate dehydrogenase: BM528_11090.
(4) D-Ribulose 5-phosphate <=> D-Xylulose 5-phosphate (R01529, EC 5.1.3.1). Catalysed by ribulose-phosphate 3-epimerase: BM528_02075.
(5) From the product of step 3: D-Ribulose 5-phosphate <=> D-Ribose 5-phosphate. D-Ribose 5-phosphate <=> D-Ribulose 5-phosphate (R01056, EC 5.3.1.6). Catalysed by ribose 5-phosphate isomerase A: BM528_13760.
(6) D-Ribose 5-phosphate + D-Xylulose 5-phosphate <=> Sedoheptulose 7-phosphate + D-Glyceraldehyde 3-phosphate. Sedoheptulose 7-phosphate + D-Glyceraldehyde 3-phosphate <=> D-Ribose 5-phosphate + D-Xylulose 5-phosphate (R01641, EC 2.2.1.1). Catalysed by transketolase: BM528_03905, BM528_09875, BM528_09880.
(7) Sedoheptulose 7-phosphate + D-Glyceraldehyde 3-phosphate <=> D-Erythrose 4-phosphate + D-Fructose 6-phosphate (R08575, EC 2.2.1.2). Catalysed by transaldolase: BM528_14165.
(8) D-Erythrose 4-phosphate + D-Xylulose 5-phosphate <=> D-Fructose 6-phosphate + D-Glyceraldehyde 3-phosphate. D-Fructose 6-phosphate + D-Glyceraldehyde 3-phosphate <=> D-Erythrose 4-phosphate + D-Xylulose 5-phosphate (R01067, EC 2.2.1.1). Catalysed by transketolase: BM528_03905, BM528_09875, BM528_09880.
(9) D-Fructose 6-phosphate <=> alpha-D-Glucose 6-phosphate. alpha-D-Glucose 6-phosphate <=> D-Fructose 6-phosphate (R13199, EC 5.3.1.9). Catalysed by glucose-6-phosphate isomerase: BM528_14170.
(10) alpha-D-Glucose 6-phosphate <=> beta-D-Glucose 6-phosphate (R02739, EC 5.3.1.9). Catalysed by glucose-6-phosphate isomerase: BM528_14170.

Glycolysis (Embden-Meyerhof pathway), glucose => pyruvate (module M00001, complete in this genome)
(1) alpha-D-Glucose => alpha-D-Glucose 6-phosphate. ATP + alpha-D-Glucose <=> ADP + alpha-D-Glucose 6-phosphate (R01786, EC 2.7.1.2). Catalysed by glucokinase: BM528_11125.
(2) alpha-D-Glucose 6-phosphate <=> D-Fructose 6-phosphate. Reaction R13199 (BM528_14170), as in step 9 of module M00004.
(3) D-Fructose 6-phosphate => D-Fructose 1,6-bisphosphate. ATP + D-Fructose 6-phosphate <=> ADP + D-Fructose 1,6-bisphosphate (R00756, EC 2.7.1.11). Catalysed by 6-phosphofructokinase 1: BM528_10085.
(4) D-Fructose 1,6-bisphosphate <=> Glycerone phosphate + D-Glyceraldehyde 3-phosphate (R01068, EC 4.1.2.13). Catalysed by fructose-bisphosphate aldolase, class I: BM528_03920.
(5) Glycerone phosphate <=> D-Glyceraldehyde 3-phosphate. D-Glyceraldehyde 3-phosphate <=> Glycerone phosphate (R01015, EC 5.3.1.1). Catalysed by triosephosphate isomerase (TIM): BM528_06050.
(6) D-Glyceraldehyde 3-phosphate <=> 3-Phospho-D-glyceroyl phosphate. D-Glyceraldehyde 3-phosphate + Orthophosphate + NAD+ <=> 3-Phospho-D-glyceroyl phosphate + NADH + H+ (R01061, EC 1.2.1.12). Catalysed by glyceraldehyde 3-phosphate dehydrogenase (phosphorylating): BM528_11075, BM528_11110.
(7) 3-Phospho-D-glyceroyl phosphate <=> 3-Phospho-D-glycerate. ATP + 3-Phospho-D-glycerate <=> ADP + 3-Phospho-D-glyceroyl phosphate (R01512, EC 2.7.2.3). Catalysed by phosphoglycerate kinase: BM528_03915.
(8) 3-Phospho-D-glycerate <=> 2-Phospho-D-glycerate. 2-Phospho-D-glycerate <=> 3-Phospho-D-glycerate (R01518, EC 5.4.2.11). Catalysed by 2,3-bisphosphoglycerate-dependent phosphoglycerate mutase: gpmA (BM528_01810).
(9) 2-Phospho-D-glycerate <=> Phosphoenolpyruvate. 2-Phospho-D-glycerate <=> Phosphoenolpyruvate + H2O (R00658, EC 4.2.1.11). Catalysed by enolase 1/2/3: BM528_04155.
(10) Phosphoenolpyruvate => Pyruvate. ATP + Pyruvate <=> ADP + Phosphoenolpyruvate (R00200, EC 2.7.1.40). Catalysed by pyruvate kinase: BM528_11150.

Citrate cycle (TCA cycle, Krebs cycle) (module M00009, complete in this genome)
(1) Acetyl-CoA + Oxaloacetate <=> Citrate. Citrate + CoA <=> Acetyl-CoA + H2O + Oxaloacetate (R00351, EC 2.3.3.1, 2.3.3.5). Catalysed by citrate synthase: BM528_10305; 2-methylcitrate synthase: BM528_14380.
(2) Citrate => Isocitrate. Citrate <=> cis-Aconitate + H2O (R01325, EC 4.2.1.3). Catalysed by aconitate hydratase 2 / 2-methylisocitrate dehydratase: BM528_04405; aconitate hydratase A / 2-methylisocitrate dehydratase: BM528_01820. Then: Isocitrate <=> cis-Aconitate + H2O (R01900, EC 4.2.1.3). Catalysed by aconitate hydratase 2 / 2-methylisocitrate dehydratase: BM528_04405; aconitate hydratase A / 2-methylisocitrate dehydratase: BM528_01820. Alternatively: Citrate <=> Isocitrate (R01324, EC 4.2.1.3). Catalysed by aconitate hydratase 2 / 2-methylisocitrate dehydratase: BM528_04405; aconitate hydratase A / 2-methylisocitrate dehydratase: BM528_01820.
(3) Isocitrate => 2-Oxoglutarate. Isocitrate + NADP+ <=> Oxalosuccinate + NADPH + H+ (R01899, EC 1.1.1.42). Catalysed by isocitrate dehydrogenase: BM528_06235. Then: Oxalosuccinate <=> 2-Oxoglutarate + CO2 (R00268, EC 1.1.1.42). Catalysed by isocitrate dehydrogenase: BM528_06235. Alternatively: Isocitrate + NADP+ <=> 2-Oxoglutarate + CO2 + NADPH + H+ (R00267, EC 1.1.1.42). Catalysed by isocitrate dehydrogenase: BM528_06235. Alternatively: Isocitrate + NAD+ <=> 2-Oxoglutarate + CO2 + NADH + H+ (R00709, EC 1.1.1.41). Catalysed by isocitrate dehydrogenase (NAD+): BM528_04275.
(4) 2-Oxoglutarate + Enzyme N6-(lipoyl)lysine => [Dihydrolipoyllysine-residue succinyltransferase] S-succinyldihydrolipoyllysine. 2-Oxoglutarate + Thiamin diphosphate <=> 3-Carboxy-1-hydroxypropyl-ThPP + CO2 (R00621, EC 1.2.4.2). Catalysed by 2-oxoglutarate dehydrogenase E1 component: BM528_10280. Then: 3-Carboxy-1-hydroxypropyl-ThPP + Enzyme N6-(lipoyl)lysine <=> [Dihydrolipoyllysine-residue succinyltransferase] S-succinyldihydrolipoyllysine + Thiamin diphosphate (R03316, EC 1.2.4.2). Catalysed by 2-oxoglutarate dehydrogenase E1 component: BM528_10280. Alternatively: 2-Oxoglutarate + Enzyme N6-(lipoyl)lysine <=> [Dihydrolipoyllysine-residue succinyltransferase] S-succinyldihydrolipoyllysine + CO2 (R01700, EC 1.2.4.2). Catalysed by 2-oxoglutarate dehydrogenase E1 component: BM528_10280.
(5) [Dihydrolipoyllysine-residue succinyltransferase] S-succinyldihydrolipoyllysine => Succinyl-CoA + Enzyme N6-(dihydrolipoyl)lysine. Succinyl-CoA + Enzyme N6-(dihydrolipoyl)lysine <=> CoA + [Dihydrolipoyllysine-residue succinyltransferase] S-succinyldihydrolipoyllysine (R02570, EC 2.3.1.61). Catalysed by 2-oxoglutarate dehydrogenase E2 component (dihydrolipoamide succinyltransferase): BM528_10275.
(6) Enzyme N6-(dihydrolipoyl)lysine => Enzyme N6-(lipoyl)lysine. Enzyme N6-(dihydrolipoyl)lysine + NAD+ <=> Enzyme N6-(lipoyl)lysine + NADH + H+ (R07618, EC 1.8.1.4). Catalysed by dihydrolipoyl dehydrogenase: BM528_13820.
(7) Succinyl-CoA <=> Succinate. ATP + Succinate + CoA <=> ADP + Orthophosphate + Succinyl-CoA (R00405, EC 6.2.1.5). Catalysed by succinyl-CoA synthetase alpha subunit: BM528_10265; succinyl-CoA synthetase beta subunit: BM528_10270.
(8) Succinate <=> Fumarate. Quinone + Succinate <=> Hydroquinone + Fumarate (R02164, EC 1.3.5.1). Catalysed by succinate dehydrogenase flavoprotein subunit: BM528_10290; succinate dehydrogenase iron-sulfur subunit: BM528_10285; succinate dehydrogenase cytochrome b subunit: BM528_10300; succinate dehydrogenase membrane anchor subunit: BM528_10295.
(9) Fumarate <=> (S)-Malate. (S)-Malate <=> Fumarate + H2O (R01082, EC 4.2.1.2). Catalysed by fumarate hydratase, class I: BM528_04600; fumarate hydratase, class II: aspA (BM528_14565).
(10) (S)-Malate <=> Oxaloacetate. (S)-Malate + NAD+ <=> Oxaloacetate + NADH + H+ (R00342, EC 1.1.1.37). Catalysed by malate dehydrogenase: BM528_15485.

Methylcitrate cycle (module M00982, complete in this genome)
(1) Oxaloacetate + Propanoyl-CoA <=> 2-Methylcitrate. 2-Methylcitrate + CoA <=> Propanoyl-CoA + Oxaloacetate + H2O (R00931, EC 2.3.3.5). Catalysed by 2-methylcitrate synthase: BM528_14380.
(2) 2-Methylcitrate => 2-Methyl-trans-aconitate. 2-Methylcitrate <=> 2-Methyl-trans-aconitate + H2O (R11263, EC 4.2.1.117). Catalysed by 2-methylcitrate dehydratase (2-methyl-trans-aconitate forming): BM528_14385.
(3) 2-Methyl-trans-aconitate <=> (Z)-But-2-ene-1,2,3-tricarboxylate (R11264, EC 5.3.3.-). Catalysed by 2-methylaconitate isomerase: BM528_14390.
(4) (Z)-But-2-ene-1,2,3-tricarboxylate <=> (2S,3R)-3-Hydroxybutane-1,2,3-tricarboxylate. (2S,3R)-3-Hydroxybutane-1,2,3-tricarboxylate <=> (Z)-But-2-ene-1,2,3-tricarboxylate + H2O (R04425, EC 4.2.1.99). Catalysed by aconitate hydratase 2 / 2-methylisocitrate dehydratase: BM528_04405; aconitate hydratase A / 2-methylisocitrate dehydratase: BM528_01820.
(5) (2S,3R)-3-Hydroxybutane-1,2,3-tricarboxylate <=> Succinate. (2S,3R)-3-Hydroxybutane-1,2,3-tricarboxylate <=> Pyruvate + Succinate (R00409, EC 4.1.3.30). Catalysed by isocitrate/methylisocitrate lyase: BM528_12885; methylisocitrate lyase: BM528_14375.
(6) Succinate <=> Fumarate. Reaction R02164 (BM528_10290, BM528_10285, BM528_10300, BM528_10295), as in step 8 of module M00009.
(7) Fumarate <=> (S)-Malate. Reaction R01082 (BM528_04600, aspA), as in step 9 of module M00009.
(8) (S)-Malate <=> Oxaloacetate. Reaction R00342 (BM528_15485), as in step 10 of module M00009.

Glyoxylate cycle (module M00012, complete in this genome)
(1) Acetyl-CoA + Oxaloacetate <=> Citrate. Reaction R00351 (BM528_10305, BM528_14380), as in step 1 of module M00009.
(2) Citrate => cis-Aconitate. Reaction R01325 (BM528_04405, BM528_01820), as in step 2 of module M00009.
(3) cis-Aconitate => Isocitrate. Reaction R01900 (BM528_04405, BM528_01820), as in step 2 of module M00009.
(4) Isocitrate => Glyoxylate. Isocitrate <=> Succinate + Glyoxylate (R00479, EC 4.1.3.1). Catalysed by isocitrate/methylisocitrate lyase: BM528_12885.
(5) Acetyl-CoA + Glyoxylate <=> (S)-Malate. (S)-Malate + CoA <=> Acetyl-CoA + H2O + Glyoxylate (R00472, EC 2.3.3.9). Catalysed by malate synthase: BM528_12895.
(6) (S)-Malate <=> Oxaloacetate. Reaction R00342 (BM528_15485), as in step 10 of module M00009.

Entner-Doudoroff pathway, glucose-6P => glyceraldehyde-3P + pyruvate (module M00008, complete in this genome)
(1) beta-D-Glucose 6-phosphate => D-Glucono-1,5-lactone 6-phosphate. Reaction R02736 (BM528_11140), as in step 1 of module M00004.
(2) D-Glucono-1,5-lactone 6-phosphate => 6-Phospho-D-gluconate. Reaction R02035 (BM528_11135), as in step 2 of module M00004.
(3) 6-Phospho-D-gluconate => 2-Dehydro-3-deoxy-6-phospho-D-gluconate. 6-Phospho-D-gluconate <=> 2-Dehydro-3-deoxy-6-phospho-D-gluconate + H2O (R02036, EC 4.2.1.12). Catalysed by phosphogluconate dehydratase: BM528_11130.
(4) 2-Dehydro-3-deoxy-6-phospho-D-gluconate <=> D-Glyceraldehyde 3-phosphate + Pyruvate (R05605, EC 4.1.2.14). Catalysed by 2-dehydro-3-deoxyphosphogluconate aldolase / (4S)-4-hydroxy-2-oxoglutarate aldolase: BM528_11120.

Glycine cleavage system (module M00621, complete in this genome)
(1) Glycine + Lipoylprotein <=> [Protein]-S8-aminomethyldihydrolipoyllysine + CO2 (R03425, EC 1.4.4.2). Catalysed by glycine cleavage system P protein (glycine dehydrogenase): BM528_13680.
(2) [Protein]-S8-aminomethyldihydrolipoyllysine + Tetrahydrofolate <=> Dihydrolipoylprotein + 5,10-Methylenetetrahydrofolate + Ammonia (R04125, EC 2.1.2.10). Catalysed by glycine cleavage system T protein (aminomethyltransferase): gcvT (BM528_13690).
(3) Dihydrolipoylprotein => Lipoylprotein. Dihydrolipoylprotein + NAD+ <=> Lipoylprotein + NADH + H+ (R03815, EC 1.8.1.4). Catalysed by dihydrolipoyl dehydrogenase: BM528_13820.
(4) From the substrate of step 2: Glycine + Tetrahydrofolate => Ammonia + 5,10-Methylenetetrahydrofolate. Glycine + Tetrahydrofolate + NAD+ <=> 5,10-Methylenetetrahydrofolate + Ammonia + CO2 + NADH + H+ (R01221, EC 1.4.1.27). Catalysed by glycine cleavage system P protein (glycine dehydrogenase): BM528_13680; dihydrolipoyl dehydrogenase: BM528_13820; glycine cleavage system T protein (aminomethyltransferase): gcvT; glycine cleavage system H protein: BM528_13685.

Serine biosynthesis, glycerate-3P => serine (module M00020, complete in this genome)
(1) 3-Phospho-D-glycerate => 3-Phosphonooxypyruvate. 3-Phospho-D-glycerate + NAD+ <=> 3-Phosphonooxypyruvate + NADH + H+ (R01513, EC 1.1.1.95). Catalysed by D-3-phosphoglycerate dehydrogenase / 2-oxoglutarate reductase: BM528_13765.
(2) 3-Phosphonooxypyruvate => O-Phospho-L-serine. O-Phospho-L-serine + 2-Oxoglutarate <=> 3-Phosphonooxypyruvate + L-Glutamate (R04173, EC 2.6.1.52). Catalysed by phosphoserine aminotransferase: BM528_05395.
(3) O-Phospho-L-serine => L-Serine. O-Phospho-L-serine + H2O <=> L-Serine + Orthophosphate (R00582, EC 3.1.3.3). Catalysed by phosphoserine phosphatase: BM528_12290.

Cysteine biosynthesis, serine => cysteine (module M00021, complete in this genome)
(1) L-Serine => O-Acetyl-L-serine. L-Serine + Acetyl-CoA <=> O-Acetyl-L-serine + CoA (R00586, EC 2.3.1.30). Catalysed by serine O-acetyltransferase: BM528_00940, BM528_12760.
(2) O-Acetyl-L-serine + Hydrogen sulfide => L-Cysteine. O-Acetyl-L-serine + Hydrogen sulfide <=> L-Cysteine + Acetate (R00897, EC 2.5.1.47). Catalysed by cysteine synthase: BM528_05600, BM528_08780.

Phosphate acetyltransferase-acetate kinase pathway, acetyl-CoA => acetate (module M00579, complete in this genome)
(1) Acetyl-CoA <=> Acetyl phosphate. Acetyl-CoA + Orthophosphate <=> CoA + Acetyl phosphate (R00230, EC 2.3.1.8). Catalysed by phosphate acetyltransferase: BM528_07375.
(2) Acetyl phosphate <=> Acetate. ATP + Acetate <=> ADP + Acetyl phosphate (R00315, EC 2.7.2.1). Catalysed by acetate kinase: BM528_07380.

Reductive pentose phosphate cycle (Calvin cycle) (module M00165, partly present)
(1) CO2 + D-Ribulose 1,5-bisphosphate => 3-Phospho-D-glycerate. Reaction R00024. No gene is listed for this step.
(2) 3-Phospho-D-glycerate <=> 3-Phospho-D-glyceroyl phosphate. Reaction R01512 (BM528_03915), as in step 7 of module M00001.
(3) 3-Phospho-D-glyceroyl phosphate <=> D-Glyceraldehyde 3-phosphate. Reaction R01061 (BM528_11075, BM528_11110), as in step 6 of module M00001.
(4) D-Glyceraldehyde 3-phosphate <=> Glycerone phosphate. Reaction R01015 (BM528_06050), as in step 5 of module M00001.
(5) D-Glyceraldehyde 3-phosphate + Glycerone phosphate <=> D-Fructose 1,6-bisphosphate. Reaction R01068 (BM528_03920), as in step 4 of module M00001.
(6) D-Fructose 1,6-bisphosphate => D-Fructose 6-phosphate. D-Fructose 1,6-bisphosphate + H2O <=> D-Fructose 6-phosphate + Orthophosphate (R00762, EC 3.1.3.11). Catalysed by fructose-1,6-bisphosphatase I: BM528_01005.
(7) D-Fructose 6-phosphate + D-Glyceraldehyde 3-phosphate <=> D-Erythrose 4-phosphate + D-Xylulose 5-phosphate. Reaction R01067 (BM528_03905, BM528_09875, BM528_09880), as in step 8 of module M00004.
(8) D-Erythrose 4-phosphate + Glycerone phosphate => Sedoheptulose 1,7-bisphosphate. Sedoheptulose 1,7-bisphosphate <=> Glycerone phosphate + D-Erythrose 4-phosphate (R01829, EC 4.1.2.13). Catalysed by fructose-bisphosphate aldolase, class I: BM528_03920.
(9) From the product of step 7: D-Erythrose 4-phosphate + D-Fructose 6-phosphate <=> Sedoheptulose 7-phosphate + D-Glyceraldehyde 3-phosphate. Reaction R08575 (BM528_14165), as in step 7 of module M00004.
(10) From the product of step 8: Sedoheptulose 1,7-bisphosphate => Sedoheptulose 7-phosphate. Reaction R01845. No gene is listed for this step.
(11) Sedoheptulose 7-phosphate + D-Glyceraldehyde 3-phosphate <=> D-Ribose 5-phosphate + D-Xylulose 5-phosphate. Reaction R01641 (BM528_03905, BM528_09875, BM528_09880), as in step 6 of module M00004.
(12) D-Ribose 5-phosphate <=> D-Ribulose 5-phosphate. Reaction R01056 (BM528_13760), as in step 5 of module M00004.
(13) From the product of step 11: D-Xylulose 5-phosphate <=> D-Ribulose 5-phosphate. Reaction R01529 (BM528_02075), as in step 4 of module M00004.
(14) D-Ribulose 5-phosphate => D-Ribulose 1,5-bisphosphate. ATP + D-Ribulose 5-phosphate <=> ADP + D-Ribulose 1,5-bisphosphate (R01523, EC 2.7.1.19). Catalysed by phosphoribulokinase: BM528_17350.

Photorespiration (module M00532, partly present)
(1) D-Ribulose 1,5-bisphosphate => 2-Phosphoglycolate + 3-Phospho-D-glycerate. Reaction R03140. No gene is listed for this step.
(2) 2-Phosphoglycolate => Glycolate. Reaction R01334. No gene is listed for this step.
(3) Glycolate + Oxygen => Glyoxylate + Hydrogen peroxide. Reaction R00475. No gene is listed for this step.
(4) Hydrogen peroxide => Oxygen. Reaction R00009. No gene is listed for this step.
(5) From the product of step 3: Glyoxylate + L-Glutamate => 2-Oxoglutarate + Glycine. Glycine + 2-Oxoglutarate <=> Glyoxylate + L-Glutamate (R00372, EC 2.6.1.44). Catalysed by alanine-glyoxylate transaminase / serine-glyoxylate transaminase / serine-pyruvate transaminase: BM528_04655.
  Alternative to step 5: Glyoxylate => Glycine. L-Alanine + Glyoxylate <=> Pyruvate + Glycine (R00369, EC 2.6.1.44). Catalysed by alanine-glyoxylate transaminase / serine-glyoxylate transaminase / serine-pyruvate transaminase: BM528_04655.
(6) Glycine => L-Serine. 5,10-Methylenetetrahydrofolate + Glycine + H2O <=> Tetrahydrofolate + L-Serine (R00945, EC 2.1.2.1). Catalysed by glycine hydroxymethyltransferase: glyA (BM528_12260).
(7) L-Serine + Glyoxylate <=> Hydroxypyruvate + Glycine (R00588, EC 2.6.1.45). Catalysed by alanine-glyoxylate transaminase / serine-glyoxylate transaminase / serine-pyruvate transaminase: BM528_04655.
(8) Hydroxypyruvate => D-Glycerate. D-Glycerate + NAD+ <=> Hydroxypyruvate + NADH + H+ (R01388, EC 1.1.1.29). Catalysed by glycerate dehydrogenase: BM528_17765.
(9) D-Glycerate => 3-Phospho-D-glycerate. ATP + D-Glycerate <=> ADP + 3-Phospho-D-glycerate (R01514, EC 2.7.1.31). Catalysed by D-glycerate 3-kinase: BM528_05555.
(10) From the product of step 7: Glycine => Ammonia. Reaction R01221 (BM528_13680, BM528_13820, gcvT, BM528_13685), as in step 4 of module M00621.

C4-dicarboxylic acid cycle, phosphoenolpyruvate carboxykinase type (module M00170, partly present)
(1) Phosphoenolpyruvate => Oxaloacetate. Orthophosphate + Oxaloacetate <=> H2O + Phosphoenolpyruvate + CO2 (R00345, EC 4.1.1.31). Catalysed by phosphoenolpyruvate carboxylase: BM528_15475.
(2) Oxaloacetate <=> L-Aspartate. Reaction R00355. No gene is listed for this step.
(3) L-Aspartate <=> Oxaloacetate. Reaction R00355. No gene is listed for this step.
(4) Oxaloacetate => Phosphoenolpyruvate. ATP + Oxaloacetate <=> ADP + Phosphoenolpyruvate + CO2 (R00341, EC 4.1.1.49). Catalysed by phosphoenolpyruvate carboxykinase (ATP): BM528_17375.

Further reactions
  Acetyl-CoA => Malonyl-CoA. ATP + Acetyl-CoA + HCO3- <=> ADP + Orthophosphate + Malonyl-CoA (R00742, EC 6.4.1.2). Catalysed by acetyl-CoA carboxylase, biotin carboxylase subunit: BM528_17215; acetyl-CoA carboxylase carboxyl transferase subunit alpha: BM528_04525; acetyl-CoA carboxylase carboxyl transferase subunit beta: BM528_11605; acetyl-CoA carboxylase biotin carboxyl carrier protein: BM528_17210.
  3-Hydroxypropionyl-CoA => Propenoyl-CoA. 3-Hydroxypropionyl-CoA <=> Propenoyl-CoA + H2O (R03045, EC 4.2.1.17). Catalysed by 3-hydroxyacyl-CoA dehydrogenase / enoyl-CoA hydratase / 3-hydroxybutyryl-CoA epimerase: BM528_08410; 3-hydroxyacyl-CoA dehydrogenase / enoyl-CoA hydratase / 3-hydroxybutyryl-CoA epimerase / enoyl-CoA isomerase: BM528_02755.
  Crotonoyl-CoA <=> (S)-3-Hydroxybutanoyl-CoA. (S)-3-Hydroxybutanoyl-CoA <=> Crotonoyl-CoA + H2O (R03026, EC 4.2.1.17). Catalysed by 3-hydroxyacyl-CoA dehydrogenase / enoyl-CoA hydratase / 3-hydroxybutyryl-CoA epimerase: BM528_08410; 3-hydroxyacyl-CoA dehydrogenase / enoyl-CoA hydratase / 3-hydroxybutyryl-CoA epimerase / enoyl-CoA isomerase: BM528_02755.
  (S)-3-Hydroxybutanoyl-CoA <=> Acetoacetyl-CoA. (S)-3-Hydroxybutanoyl-CoA + NAD+ <=> Acetoacetyl-CoA + NADH + H+ (R01975, EC 1.1.1.35). Catalysed by 3-hydroxyacyl-CoA dehydrogenase / enoyl-CoA hydratase / 3-hydroxybutyryl-CoA epimerase: BM528_08410; 3-hydroxyacyl-CoA dehydrogenase / enoyl-CoA hydratase / 3-hydroxybutyryl-CoA epimerase / enoyl-CoA isomerase: BM528_02755; 3-hydroxyacyl-CoA dehydrogenase: BM528_10775.
  Acetoacetyl-CoA <=> Acetyl-CoA. 2 Acetyl-CoA <=> CoA + Acetoacetyl-CoA (R00238, EC 2.3.1.9). Catalysed by acetyl-CoA C-acetyltransferase: BM528_06430.
  Pyruvate => Phosphoenolpyruvate. ATP + Pyruvate + H2O <=> AMP + Phosphoenolpyruvate + Orthophosphate (R00199, EC 2.7.9.2). Catalysed by pyruvate, water dikinase: BM528_06275.
  (S)-Malate <=> Pyruvate. (S)-Malate + NAD+ <=> Pyruvate + CO2 + NADH + H+ (R00214, EC 1.1.1.38). Catalysed by malate dehydrogenase (oxaloacetate-decarboxylating): BM528_02145.
  Acetate => Acetyl-CoA. ATP + Acetate + CoA <=> AMP + Diphosphate + Acetyl-CoA (R00235, EC 6.2.1.1). Catalysed by acetyl-CoA synthetase: BM528_15600.
  10-Formyltetrahydrofolate => 5,10-Methenyltetrahydrofolate. 5,10-Methenyltetrahydrofolate + H2O <=> 10-Formyltetrahydrofolate + H+ (R01655, EC 3.5.4.9). Catalysed by methylenetetrahydrofolate dehydrogenase (NADP+) / methenyltetrahydrofolate cyclohydrolase: BM528_12565.
  5,10-Methenyltetrahydrofolate => 5,10-Methylenetetrahydrofolate. 5,10-Methylenetetrahydrofolate + NADP+ <=> 5,10-Methenyltetrahydrofolate + NADPH (R01220, EC 1.5.1.5). Catalysed by methylenetetrahydrofolate dehydrogenase (NADP+) / methenyltetrahydrofolate cyclohydrolase: BM528_12565.
  5,10-Methylenetetrahydrofolate => 5-Methyltetrahydrofolate. 5-Methyltetrahydrofolate + NAD+ <=> 5,10-Methylenetetrahydrofolate + NADH + H+ (R07168, EC 1.5.1.54). Catalysed by methylenetetrahydrofolate reductase (NADH): BM528_16275.
  3-Oxopropanoate => Acetyl-CoA. 3-Oxopropanoate + CoA + NAD+ <=> Acetyl-CoA + CO2 + NADH + H+ (R00705, EC 1.2.1.18, 1.2.1.27). Catalysed by malonate-semialdehyde dehydrogenase (acetylating) / methylmalonate-semialdehyde dehydrogenase: BM528_14965.
  3-Oxopropanoate => Acetyl-CoA. 3-Oxopropanoate + CoA + NADP+ <=> Acetyl-CoA + CO2 + NADPH + H+ (R00706, EC 1.2.1.18). Catalysed by malonate-semialdehyde dehydrogenase (acetylating) / methylmalonate-semialdehyde dehydrogenase: BM528_14965.
  (S)-Malate <=> Pyruvate + CO2. (S)-Malate + NADP+ <=> Pyruvate + CO2 + NADPH + H+ (R00216, EC 1.1.1.40). Catalysed by malate dehydrogenase (oxaloacetate-decarboxylating)(NADP+): BM528_16265.
  D-Ribose 5-phosphate <=> 5-Phospho-alpha-D-ribose 1-diphosphate. ATP + D-Ribose 5-phosphate <=> AMP + 5-Phospho-alpha-D-ribose 1-diphosphate (R01049, EC 2.7.6.1). Catalysed by ribose-phosphate pyrophosphokinase: BM528_07045.
  Pyruvate => Acetyl-CoA. Pyruvate + CoA + NAD+ <=> Acetyl-CoA + CO2 + NADH + H+ (R00209, EC 1.2.1.104). Catalysed by pyruvate dehydrogenase E1 component: BM528_13830; dihydrolipoyl dehydrogenase: BM528_13820; pyruvate dehydrogenase E2 component (dihydrolipoyllysine-residue acetyltransferase): BM528_13825.
  Crotonoyl-CoA => Butanoyl-CoA. Butanoyl-CoA + NAD+ <=> Crotonoyl-CoA + NADH + H+ (R01171, EC 1.3.1.44). Catalysed by enoyl-[acyl-carrier protein] reductase / trans-2-enoyl-CoA reductase (NAD+): BM528_15465.
  2-Oxoglutarate => Succinyl-CoA. 2-Oxoglutarate + CoA + NAD+ <=> Succinyl-CoA + CO2 + NADH + H+ (R08549, EC 1.2.1.105). Catalysed by 2-oxoglutarate dehydrogenase E1 component: BM528_10280; dihydrolipoyl dehydrogenase: BM528_13820; 2-oxoglutarate dehydrogenase E2 component (dihydrolipoamide succinyltransferase): BM528_10275.
  alpha-D-Glucose 6-phosphate <=> beta-D-Fructose 6-phosphate (R02740, EC 5.3.1.9). Catalysed by glucose-6-phosphate isomerase: BM528_14170.
  L-Serine => Ammonia + Pyruvate. L-Serine <=> Pyruvate + Ammonia (R00220, EC 4.3.1.17, 4.3.1.19). Catalysed by L-serine dehydratase: BM528_04585; threonine dehydratase: BM528_15355, BM528_17695.
  Formaldehyde => Formate. S-Formylglutathione + H2O <=> Formate + Glutathione (R00527, EC 3.1.2.12). Catalysed by S-formylglutathione hydrolase: BM528_15215.
  Formaldehyde => Formate. S-(Hydroxymethyl)glutathione + NAD+ <=> S-Formylglutathione + NADH + H+ (R06983, EC 1.1.1.284). Catalysed by S-(hydroxymethyl)glutathione dehydrogenase / alcohol dehydrogenase: BM528_14200.

Modules complete in this genome
  Serine biosynthesis, glycerate-3P => serine (M00020)
  Cysteine biosynthesis, serine => cysteine (M00021)
  Citrate cycle, first carbon oxidation, oxaloacetate => 2-oxoglutarate (M00010)
  Citrate cycle, second carbon oxidation, 2-oxoglutarate => oxaloacetate (M00011)
  Glyoxylate cycle (M00012)
  Glycolysis, core module involving three-carbon compounds (M00002)
  Pentose phosphate pathway (Pentose phosphate cycle) (M00004)
  PRPP biosynthesis, ribose-5P => PRPP (M00005)
  Pentose phosphate pathway, oxidative phase, glucose-6P => ribulose-5P (M00006)
  Glycolysis (Embden-Meyerhof pathway), glucose => pyruvate (M00001)
  Pentose phosphate pathway, non-oxidative phase, fructose-6P => ribose-5P (M00007)
  Entner-Doudoroff pathway, glucose-6P => glyceraldehyde-3P + pyruvate (M00008)
  Citrate cycle (TCA cycle, Krebs cycle) (M00009)
  Glycine cleavage system (M00621)
  Phosphate acetyltransferase-acetate kinase pathway, acetyl-CoA => acetate (M00579)
  CAM (Crassulacean acid metabolism), dark (M00168)
  Pyruvate oxidation, pyruvate => acetyl-CoA (M00307)
  Methylcitrate cycle (M00982)
